SRR9275246.asm1 (Gibbons-Lab/2021_microbiome_course_data): Transport, ABC system
Organism: an organism or community that the file does not name
5 reactions and 7 genes.
The model file names no subsystems; reactions are grouped by the subsystem or pathway that their identifiers have in BiGG, VMH, KEGG or MetaCyc, so a group may be only a fragment of its pathway.

reaction | equation | compartment | EC | gene rule | PMID
4ABUTabcpp: GABA transport via ABC system  periplasm | 4-Aminobutanoate [periplasm] + ATP [cytosol] + H2O [cytosol] → 4-Aminobutanoate [cytosol] + ADP [cytosol] + H+ [cytosol] + Phosphate [cytosol] | several | - | k141_25_15 | -
ALAGLUabcpp: L Alaninylglutamate  LalaLglu  transport via ABC system  periplasm | L-alanine-L-glutamate [periplasm] + ATP [cytosol] + H2O [cytosol] → L-alanine-L-glutamate [cytosol] + ADP [cytosol] + H+ [cytosol] + Phosphate [cytosol] | several | - | k141_24_2 and k141_30_185 and k141_30_187 and k141_30_226 | -
PACALtabcpp: Phenylacetaldehyde transport via ABC system  periplasm | ATP [cytosol] + H2O [cytosol] + Phenylacetaldehyde [periplasm] → ADP [cytosol] + H+ [cytosol] + Phenylacetaldehyde [cytosol] + Phosphate [cytosol] | several | - | k141_19_234 | -
PEAtabcpp: Phenyl ethylamine transport via ABC system  periplasm | ATP [cytosol] + H2O [cytosol] + Phenethylamine [periplasm] → ADP [cytosol] + H+ [cytosol] + Phenethylamine [cytosol] + Phosphate [cytosol] | several | - | k141_19_234 | -
UREAabcpp: Urea transport via ABC system (periplasm) | ATP [cytosol] + H2O [cytosol] + Urea [periplasm] → ADP [cytosol] + H+ [cytosol] + Phosphate [cytosol] + Urea [cytosol] | several | - | k141_20_133 | -